Organism: Mus musculus
Category: Metabolite Pathway / Metabolic
Propagated by homology from SMP0033684

Reactions:
1. NADH + Dihydroxyacetone phosphate + Hydrogen Ion => NAD + Glycerol 3-phosphate; catalyst: Glycerol-3-phosphate dehydrogenase [NAD(+)], cytoplasmic (Gpd1)
2. Eicosanoyl-CoA + Glycerol 3-phosphate => Coenzyme A + LPA(20:0/0:0); catalyst: Glycerol-3-phosphate acyltransferase 1, mitochondrial (Gpam)
3. Transport: LPA(20:0/0:0) [Mitochondrial Outer Membrane] => LPA(20:0/0:0) [Endoplasmic Reticulum Membrane]
4. LPA(20:0/0:0) + Pentadecanoyl-CoA => Coenzyme A + PA(20:0/15:0); catalyst: 1-acyl-sn-glycerol-3-phosphate acyltransferase beta (Agpat2)
5. Water + PA(20:0/15:0) => DG(20:0/15:0/0:0) + Phosphate; catalyst: Phosphatidate phosphatase LPIN1 (Lpin1)
6. Isoheptadecanoyl-CoA + DG(20:0/15:0/0:0) => Coenzyme A + TG(20:0/15:0/i-17:0); catalyst: Diacylglycerol O-acyltransferase 1 (Dgat1)

Linked pathways:
Glycolysis via Dihydroxyacetone phosphate

Proteins:
Diacylglycerol O-acyltransferase 1 (Dgat1, Q9Z2A7); Glycerol-3-phosphate acyltransferase 1, mitochondrial (Gpam, Q61586); Phosphatidate phosphatase LPIN1 (Lpin1, Q91ZP3); 1-acyl-sn-glycerol-3-phosphate acyltransferase beta (Agpat2, Q8K3K7); Glycerol-3-phosphate dehydrogenase [NAD(+)], cytoplasmic (Gpd1, P13707)

Metabolites:
Coenzyme A; DG(20:0/15:0/0:0); Dihydroxyacetone phosphate; Eicosanoyl-CoA; Glycerol 3-phosphate; Hydrogen Ion; Isoheptadecanoyl-CoA; LPA(20:0/0:0); NAD; NADH; PA(20:0/15:0); Pentadecanoyl-CoA; Phosphate; TG(20:0/15:0/i-17:0); Water

Description:
A triglyceride (TG, triacylglycerol, TAG, or triacylglyceride) is an ester derived from glycerol and three fatty acids. Triglycerides are the main constituents of body fat in humans and other animals, as well as vegetable fat. They are also present in the blood to enable the bidirectional transference of adipose fat and blood glucose from the liver, and are a major component of human skin oils (Wikipedia). De novo biosynthesis of triglycerides is also known as the phosphatidic acid pathway, and it is mainly associated with the liver and adipose tissue. All membrane-localized enzymes are coloured dark green in the image. First, dihydroxyacetone phosphate (or glycerone phosphate) from glycolysis is used by the cytosolic enzyme glycerol-3-phosphate dehydrogenase [NAD(+)] to synthesize sn-glycerol 3-phosphate. Second, the mitochondrial outer membrane enzyme glycerol-3-phosphate acyltransferase esterifies an acyl-group to the sn-1 position of sn-glycerol 3-phosphate to form 1-acyl-sn-glycerol 3-phosphate (lysophosphatidic acid or LPA). The next three steps are localized to the endoplasmic reticulum membrane. The enzyme 1-acyl-sn-glycerol-3-phosphate acyltransferase converts LPA into phosphatidic acid (1,2-diacyl-sn-glycerol 3-phosphate) by esterifying an acyl-group to the sn-2 position of the glycerol backbone. Next, magnesium-dependent phosphatidate phosphatase catalyzes the conversion of phosphatidic acid into diacylglycerol. Last, the enzyme diacylglycerol O-acyltransferase synthesizes triacylglycerol from diacylglycerol and a fatty acyl-CoA.

References:
PMID 8944226, PMID 3027100, PMID 3755721, PMID 3015943, PMID 11792863, PMID 11138012, PMID 16141072

Pathway: De Novo Triacylglycerol Biosynthesis TG(20:0/15:0/i-17:0) (SMP0101835, PW102875)